phosphopantothenate biosynthesis III (archaebacteria) in Diaphorobacter nitroreducens
Subsystem of Diaphorobacter-nitroreducens (paromita98/RECONSTRUCTION-OF-GENOME-SCALE-METABOLIC-MODEL), a genome-scale metabolic model of Diaphorobacter nitroreducens. It holds 3 reactions and 1 gene.

1. 2-dehydropantoate formaldehyde-lyase (3-methyl-2-oxobutanoate-forming), EC 2.1.2.11
   Formaldehyde + 3-Methyl-2-oxobutanoate => 2-Dehydropantoate  (cytosol)
   Genes: NZ_CP016278_1_3978207_3977329

2. 5,10-Methylenetetrahydrofolate:3-methyl-2-oxobutanoate hydroxymethyltransferase, EC 2.1.2.11
   H2O + 5-10-Methylenetetrahydrofolate + 3-Methyl-2-oxobutanoate <=> Tetrahydrofolate + 2-Dehydropantoate  (cytosol)
   Genes: NZ_CP016278_1_3978207_3977329

3. (R)-Pantoate:NADP+ 2-oxidoreductase, EC 1.1.1.169
   NADP + Pantoate <=> H+ + NADPH + 2-Dehydropantoate  (cytosol)